AGORA2 Escherichia coli 180200: Fatty acid oxidation
Organism: Escherichia coli 180200
21 reactions and 20 genes.

- Acetyl-CoA + Butanoyl-CoA <=> 3-Oxohexanoyl-CoA + CoA in the cytosol. acetyl-CoA C-acyltransferase (butanoyl-CoA) (r) (EC 2.3.1.16), encoded by (EC180200_RS22670 or EC180200_RS14330 or WP_000438743.1 or WP_000531954.1) or (EC180200_RS14330 or EC180200_RS22670 or EC180200_RS16830 or WP_001390591.1).
- Acetyl-CoA + Hexanoyl-CoA (n-C6:0CoA) <=> 3-Oxooctanoyl-CoA + CoA in the cytosol. acetyl-CoA C-acyltransferase (hexanoyl-CoA) (r) (EC 2.3.1.16), encoded by WP_000531954.1 or WP_000438743.1 or EC180200_RS14330 or EC180200_RS22670.
- Acetyl-CoA + Octanoyl-CoA (n-C8:0CoA) <=> 3-Oxodecanoyl-CoA + CoA in the cytosol. acetyl-CoA C-acyltransferase (octanoyl-CoA) (r) (EC 2.3.1.16), encoded by EC180200_RS22670 or EC180200_RS14330 or WP_000438743.1 or WP_000531954.1.
- Acetyl-CoA + Decanoyl-CoA (n-C10:0CoA) <=> 3-Oxododecanoyl-CoA + CoA in the cytosol. acetyl-CoA C-acyltransferase (decanoyl-CoA) (r) (EC 2.3.1.16), encoded by WP_000531954.1 or WP_000438743.1 or EC180200_RS14330 or EC180200_RS22670.
- Acetyl-CoA + Dodecanoyl-CoA (n-C12:0CoA) <=> 3-Oxotetradecanoyl-CoA + CoA in the cytosol. acetyl-CoA C-acyltransferase (dodecanoyl-CoA) (r) (EC 2.3.1.16), encoded by WP_000531954.1 or WP_000438743.1 or EC180200_RS14330 or EC180200_RS22670.
- Acetyl-CoA + Tetradecanoyl-CoA (n-C14:0CoA) <=> 3-oxopalmitoyl-CoA(4-) + CoA in the cytosol. acetyl-CoA C-acyltransferase (tetradecanoyl-CoA) (r) (EC 2.3.1.16), encoded by WP_000438743.1 or WP_000531954.1 or EC180200_RS22670 or EC180200_RS14330.
- H2O + O-Acylcarnitine <=> R total + L-Carnitine + H+ in the cytosol. O-Acylcarnitine acylhydrolase, encoded by EC180200_RS05690 or WP_000815435.1.
- L-Carnitine + crotonobetainyl-CoA <=> L-Carnitinyl-CoA + crotonobetaine in the cytosol. crotonobetainyl-CoA: carnitine CoA transferase (EC 2.8.3.21), encoded by EC180200_RS02080.
- gamma-butyrobetainyl-CoA + NAD+ <=> crotonobetainyl-CoA + H+ + NADH in the cytosol. Butyrobetainyl-CoA conversion to crotonobetainyl-CoA, no gene assigned.
- cis,cis-11,14-eicosadienoyl-CoA + H2O => CoA + Cis,Cis-11,14-Eicosadienoic Acid + H+ in the cytosol. Acylcoa Hydrolase, Cis, Cis-11, 14-Eicosadienoyl Coenzyme A, encoded by EC180200_RS03660 or EC180200_RS13425.
- (13Z,16Z)-Docosadi-13,16-enoyl-CoA + H2O <=> CoA + 13,16-Docosadienoic acid + 2 H+ in the cytosol. (13Z,16Z)-Docosadi-13,16-enoyl-CoA hydrolase, encoded by EC180200_RS13425 or EC180200_RS03660.
- H2O + Octanoyl-ACP (n-C8:0ACP) => acyl carrier protein + H+ + octanoate (n-C8:0) in the cytosol. fatty-acyl-ACP hydrolase (EC 3.1.2.21), encoded by EC180200_RS03660 or EC180200_RS13425.
- acyl carrier protein + Acetyl-CoA <=> Acetyl-ACP + CoA in the cytosol. Acetyl Coenzyme A Acp Transacylase (EC 2.3.1.38), encoded by EC180200_RS07845 and EC180200_RS07825.
- Decanoyl-ACP (n-C10:0ACP) + H2O <=> acyl carrier protein + caprate + H+ in the cytosol. fatty-acyl-ACP hydrolase, encoded by EC180200_RS03660 or EC180200_RS13425.
- acyl carrier protein + Malonyl-CoA <=> CoA + Malonyl-[acyl-carrier protein] in the cytosol. Malonyl Coenzyme A-Acp Transacylase (EC 2.3.1.85), encoded by EC180200_RS07830 or WP_001387724.1.
- (S)-3-Hydroxyacyl-CoA + NAD+ <=> 3-Oxoacyl-CoA + H+ + NADH in the cytosol. (3S)-3-Hydroxyacyl-CoA:NAD+ oxidoreductase, encoded by EC180200_RS14325 or EC180200_RS22675.
- clupanodonyl CoA + H2O => clupanodonic acid + CoA + H+ in the cytosol. Palmitoyl Coenzyme A Hydrolase (EC 3.1.2.2), encoded by EC180200_RS13425 or EC180200_RS03660.
- 11Z,14Z,17Z-Eicosatrienoyl Coenzyme A + H2O => 11,14,17-Eicosatrienoic acid + CoA + H+ in the cytosol. Palmitoyl Coenzyme A Hydrolase (EC 3.1.2.2), encoded by EC180200_RS03660 or EC180200_RS13425.
- adrenyl coenzyme A + H2O => adrenic acid + CoA + H+ in the cytosol. Palmitoyl Coenzyme A Hydrolase (EC 3.1.2.2), encoded by EC180200_RS03660 or EC180200_RS13425.
- O2 + Palmitoyl-CoA (n-C16:0CoA) + All-trans-Retinol => Retinyl Palmitate + CoA + H2O in the cytosol. Palmitoyl-CoA:retinol O-acyltransferase, encoded by WP_000086722.1 or EC180200_RS14110.
- H2O + leukotriene C4(2-) <=> L-glutamate + Leukotriene D4 in the cytosol. (5-Glutamyl)-Peptide:Amino-Acid 5-Glutamyltransferase Arachidonic Acid Metabolism (EC 3.4.19.14), encoded by WP_000513775.1.

Genes: EC180200_RS22670, EC180200_RS14330, WP_000438743.1, WP_000531954.1, EC180200_RS16830, WP_001390591.1, EC180200_RS05690, WP_000815435.1, EC180200_RS07845, EC180200_RS07825, EC180200_RS03660, EC180200_RS13425, EC180200_RS02080, EC180200_RS14325, EC180200_RS22675, EC180200_RS07830, WP_001387724.1, WP_000086722.1, EC180200_RS14110, WP_000513775.1